Pathway: Arginine and proline metabolism - Bacillus thuringiensis serovar chinensis CT-43
KEGG pathway btc00330
Organism: Bacillus thuringiensis serovar chinensis CT-43 (Prokaryotes > Bacteria > Bacilli > Bacillus)
Derived from the reference map by orthology, which does not show that the pathway is active here.
Class: Metabolism > Amino acid metabolism

## Polyamine biosynthesis, arginine => agmatine => putrescine => spermidine (module M00133, complete in this genome)
Step 1: L-Arginine => Agmatine. L-Arginine <=> Agmatine + CO2 (R00566, EC 4.1.1.19). Catalysed by arginine decarboxylase: speA (CT43_CH3968).
Step 2: Agmatine => Putrescine. Agmatine + H2O <=> Putrescine + Urea (R01157, EC 3.5.3.11). Catalysed by agmatinase: CT43_CH5409.
Step 3: New starting compound: S-Adenosyl-L-methionine => S-Adenosylmethioninamine. S-Adenosyl-L-methionine + H+ <=> S-Adenosylmethioninamine + CO2 (R00178, EC 4.1.1.50). Catalysed by S-adenosylmethionine decarboxylase: speD1 (CT43_CH4600), speD2 (CT43_CH5240).
Step 4: S-Adenosylmethioninamine + Putrescine => Spermidine. S-Adenosylmethioninamine + Putrescine <=> 5'-Methylthioadenosine + Spermidine (R01920, EC 2.5.1.16). Catalysed by spermidine synthase: speE (CT43_CH5239), speE (CT43_CH5410).

## Proline metabolism (module M00972, complete in this genome)
Step 1: L-Ornithine <=> L-Glutamate 5-semialdehyde. L-Ornithine + 2-Oxoglutarate <=> L-Glutamate 5-semialdehyde + L-Glutamate (R00667, EC 2.6.1.13). Catalysed by ornithine--oxo-acid transaminase: rocD (CT43_CH1086).
Step 2: L-Glutamate 5-semialdehyde <=> (S)-1-Pyrroline-5-carboxylate. L-Glutamate 5-semialdehyde <=> (S)-1-Pyrroline-5-carboxylate + H2O (R03314). Non-enzymatic.
Step 3: (S)-1-Pyrroline-5-carboxylate <=> L-Proline. L-Proline + NAD+ <=> (S)-1-Pyrroline-5-carboxylate + NADH + H+ (R01248, EC 1.5.1.2). Catalysed by pyrroline-5-carboxylate reductase: CT43_CH0184, proC1 (CT43_CH2428), proC1 (CT43_CH2976), proC3 (CT43_CH4150). Alternatively: L-Proline + NADP+ <=> (S)-1-Pyrroline-5-carboxylate + NADPH + H+ (R01251, EC 1.5.1.2). Catalysed by pyrroline-5-carboxylate reductase: CT43_CH0184, proC1, proC3.
Step 4: L-Proline => (S)-1-Pyrroline-5-carboxylate. L-Proline + Quinone <=> (S)-1-Pyrroline-5-carboxylate + Hydroquinone (R01253, EC 1.5.5.2). Catalysed by proline dehydrogenase: CT43_CH0074, CT43_CH5070.

## Proline biosynthesis, glutamate => proline (module M00015, complete in this genome)
Step 1: L-Glutamate => L-Glutamyl 5-phosphate. ATP + L-Glutamate <=> ADP + L-Glutamyl 5-phosphate (R00239, EC 2.7.2.11). Catalysed by glutamate 5-kinase: proB (CT43_CH2975).
Step 2: L-Glutamyl 5-phosphate => L-Glutamate 5-semialdehyde. L-Glutamate 5-semialdehyde + Orthophosphate + NADP+ <=> L-Glutamyl 5-phosphate + NADPH + H+ (R03313, EC 1.2.1.41). Catalysed by glutamate-5-semialdehyde dehydrogenase: proA (CT43_CH2974).
Step 3: L-Glutamate 5-semialdehyde <=> (S)-1-Pyrroline-5-carboxylate. L-Glutamate 5-semialdehyde <=> (S)-1-Pyrroline-5-carboxylate + H2O (R03314). Non-enzymatic.
Step 4: (S)-1-Pyrroline-5-carboxylate <=> L-Proline. Reaction R01251 (CT43_CH0184, proC1, proC3), as in step 3 of module M00972.

## GABA biosynthesis, eukaryotes, putrescine => GABA (module M00135, complete in this genome)
Step 1: Putrescine => N-Acetylputrescine. Reaction R01156. No gene is listed for this step.
Step 2: N-Acetylputrescine => N4-Acetylaminobutanal. N-Acetylputrescine + H2O + Oxygen <=> N4-Acetylaminobutanal + Ammonia + Hydrogen peroxide (R04025, EC 1.4.3.4). Catalysed by monoamine oxidase: CT43_CH1876, CT43_CH1971.
Step 3: N4-Acetylaminobutanal => 4-Acetamidobutanoate. N4-Acetylaminobutanal + NAD+ + H2O <=> 4-Acetamidobutanoate + NADH + H+ (R05050, EC 1.2.1.3). Catalysed by aldehyde dehydrogenase (NAD+): CT43_CH1215, CT43_CH2825, dhaS (CT43_CH3498).
Step 4: 4-Acetamidobutanoate => 4-Aminobutanoate. Reaction R01987. No gene is listed for this step.

## Further reactions
  L-Glutamate 5-semialdehyde => L-Glutamate. L-Glutamate 5-semialdehyde + NADP+ + H2O <=> L-Glutamate + NADPH + H+ (R13148, EC 1.2.1.88). Catalysed by 1-pyrroline-5-carboxylate dehydrogenase: CT43_CH0286.
  L-Arginine => L-Ornithine. L-Arginine + H2O <=> L-Ornithine + Urea (R00551, EC 3.5.3.1). Catalysed by arginase: rocF (CT43_CH0151).
  N(omega)-Hydroxyarginine => Nitric oxide. 2 N(omega)-Hydroxyarginine + Reduced flavodoxin + 2 Oxygen <=> 2 L-Citrulline + 2 Nitric oxide + Oxidized flavodoxin + 2 H2O (R11713, EC 1.14.14.47). Catalysed by nitric-oxide synthase, bacterial: nos (CT43_CH5486).
  4-Guanidinobutanamide => 4-Guanidinobutanoate. 4-Guanidinobutanamide + H2O <=> 4-Guanidinobutanoate + Ammonia (R03180, EC 3.5.1.4). Catalysed by amidase: CT43_CH1870, CT43_CH2013, CT43_CH2526.
  L-Arginine => N(omega)-Hydroxyarginine. 2 L-Arginine + 2 Reduced flavodoxin + 2 Oxygen <=> 2 N(omega)-Hydroxyarginine + 2 Oxidized flavodoxin + 2 H2O (R11712, EC 1.14.14.47). Catalysed by nitric-oxide synthase, bacterial: nos.
  Agmatine => N-Carbamoylputrescine. Agmatine + H2O <=> N-Carbamoylputrescine + Ammonia (R01416, EC 3.5.3.12). Catalysed by agmatine deiminase: CT43_CH2402, CT43_CH3420, CT43_CH3425.
  4-Aminobutyraldehyde => 4-Aminobutanoate. 4-Aminobutyraldehyde + NADP+ + H2O <=> 4-Aminobutanoate + NADPH + H+ (R01986, EC 1.2.1.3). Catalysed by aldehyde dehydrogenase (NAD+): CT43_CH1215, CT43_CH2825, dhaS.
  4-Aminobutyraldehyde => 4-Aminobutanoate. 4-Aminobutyraldehyde + NAD+ + H2O <=> 4-Aminobutanoate + NADH + H+ (R02549, EC 1.2.1.3). Catalysed by aldehyde dehydrogenase (NAD+): CT43_CH1215, CT43_CH2825, dhaS.
  Putrescine => N-Acetylputrescine. Acetyl-CoA + Putrescine <=> CoA + N-Acetylputrescine (R01154, EC 2.3.1.57). Catalysed by diamine N-acetyltransferase: CT43_CH1975, CT43_CH2664, CT43_CH3122, speG (CT43_CH5141).
  L-Glutamate 5-semialdehyde => L-Glutamate. L-Glutamate 5-semialdehyde + NAD+ + H2O <=> L-Glutamate + NADH + H+ (R00245, EC 1.2.1.88). Catalysed by 1-pyrroline-5-carboxylate dehydrogenase: CT43_CH0286.
  (S)-1-Pyrroline-5-carboxylate => L-Glutamate. (S)-1-Pyrroline-5-carboxylate + NAD+ + 2 H2O <=> L-Glutamate + NADH + H+ (R00707, EC 1.2.1.88). Catalysed by 1-pyrroline-5-carboxylate dehydrogenase: CT43_CH0286.
  L-Proline => Hydroxyproline. L-Proline + 2-Oxoglutarate + Oxygen <=> Hydroxyproline + Succinate + CO2 (R01252, EC 1.14.11.2). Catalysed by prolyl 4-hydroxylase: CT43_CH4249.
  L-1-Pyrroline-3-hydroxy-5-carboxylate => Hydroxyproline. Hydroxyproline + NAD+ <=> L-1-Pyrroline-3-hydroxy-5-carboxylate + NADH + H+ (R03291, EC 1.5.1.2). Catalysed by pyrroline-5-carboxylate reductase: CT43_CH0184, proC1, proC3.
  L-1-Pyrroline-3-hydroxy-5-carboxylate => Hydroxyproline. Hydroxyproline + NADP+ <=> L-1-Pyrroline-3-hydroxy-5-carboxylate + NADPH + H+ (R03293, EC 1.5.1.2). Catalysed by pyrroline-5-carboxylate reductase: CT43_CH0184, proC1, proC3.
  L-4-Hydroxyglutamate semialdehyde => L-erythro-4-Hydroxyglutamate. L-erythro-4-Hydroxyglutamate + NADH + H+ <=> L-4-Hydroxyglutamate semialdehyde + NAD+ + H2O (R05051, EC 1.2.1.88). Catalysed by 1-pyrroline-5-carboxylate dehydrogenase: CT43_CH0286.
  L-erythro-4-Hydroxyglutamate => (4R)-4-Hydroxy-2-oxoglutarate. L-erythro-4-Hydroxyglutamate + 2-Oxoglutarate <=> (4R)-4-Hydroxy-2-oxoglutarate + L-Glutamate (R05052, EC 2.6.1.1). Catalysed by aspartate aminotransferase: aspB (CT43_CH1472).
  L-erythro-4-Hydroxyglutamate => (4R)-4-Hydroxy-2-oxoglutarate. D-Aspartate + (4R)-4-Hydroxy-2-oxoglutarate <=> Oxaloacetate + L-erythro-4-Hydroxyglutamate (R05053, EC 2.6.1.21). Catalysed by D-alanine transaminase: dat1 (CT43_CH2174), dat2 (CT43_CH5262).
  L-1-Pyrroline-3-hydroxy-5-carboxylate => L-erythro-4-Hydroxyglutamate. L-1-Pyrroline-3-hydroxy-5-carboxylate + NAD+ + 2 H2O <=> L-erythro-4-Hydroxyglutamate + NADH + H+ (R04444, EC 1.2.1.88). Catalysed by 1-pyrroline-5-carboxylate dehydrogenase: CT43_CH0286.
  L-1-Pyrroline-3-hydroxy-5-carboxylate => L-erythro-4-Hydroxyglutamate. L-1-Pyrroline-3-hydroxy-5-carboxylate + NADP+ + 2 H2O <=> L-erythro-4-Hydroxyglutamate + NADPH + H+ (R04445, EC 1.2.1.88). Catalysed by 1-pyrroline-5-carboxylate dehydrogenase: CT43_CH0286.
  L-Proline <=> D-Proline (R01255, EC 5.1.1.4). Catalysed by proline racemase: CT43_CH0861, CT43_CH2828.
  Peptide => L-Proline. Peptide + H2O <=> L-Proline + Peptide (R00135, EC 3.4.11.5). Catalysed by proline iminopeptidase: CT43_CH1735, CT43_CH2136, CT43_CH4689.

## Compounds on the reference map, across all species
Peptide; S-Adenosyl-L-methionine; Pyruvate; L-Glutamate; Glyoxylate; L-Arginine; L-Ornithine; Urea; Putrescine; L-Proline; Agmatine; Sarcosine; p-Coumaroyl-CoA; Creatine; Spermidine; 4-Aminobutanoate; Feruloyl-CoA; 5-Aminopentanoate; N-Carbamoylputrescine; L-Aspartate 4-semialdehyde; Nitric oxide; 4-Aminobutyraldehyde; Guanidinoacetate; Spermine; D-Proline; Creatinine; Homocarnosine; 1,3-Diaminopropane; 4-Guanidinobutanoate; N-Carbamoylsarcosine; 5-Amino-2-oxopentanoic acid; S-Adenosylmethioninamine; Hydroxyproline; L-Glutamate 5-semialdehyde; N-Acetyl-L-glutamate 5-semialdehyde; Nopaline; Phosphocreatine; N-Methylhydantoin; 4-Guanidinobutanal; N-Acetylputrescine; 4-Acetamidobutanoate; 4-Guanidinobutanamide; Phosphoguanidinoacetate; L-Glutamyl 5-phosphate; N2-Succinyl-L-arginine; Norspermidine; N2-Succinyl-L-ornithine; 1-Pyrroline-2-carboxylate; 5-Guanidino-2-oxopentanoate; (S)-1-Pyrroline-5-carboxylate; Octopine; L-1-Pyrroline-3-hydroxy-5-carboxylate; trans-3-Hydroxy-L-proline; N-Succinyl-L-glutamate; N-Succinyl-L-glutamate 5-semialdehyde; N(omega)-Hydroxyarginine; N4-Acetylaminobutanal; L-4-Hydroxyglutamate semialdehyde; L-Arginine phosphate; (4R)-4-Hydroxy-2-oxoglutarate; L-erythro-4-Hydroxyglutamate; Feruloylputrescine; gamma-L-Glutamylputrescine; gamma-Glutamyl-gamma-aminobutyraldehyde; 4-(L-gamma-Glutamylamino)butanoate; Carboxyspermidine; Carboxynorspermidine; p-Coumaroylputrescine; cis-3-Hydroxy-L-proline; N1-(3-Aminopropyl)agmatine; N1-[(S)-3-amino-3-carboxypropyl]agmatine

## Modules complete in this genome
  Polyamine biosynthesis, arginine => agmatine => putrescine => spermidine (M00133)
  GABA biosynthesis, eukaryotes, putrescine => GABA (M00135)
  Proline biosynthesis, glutamate => proline (M00015)
  Proline degradation, proline => glutamate (M00970)
  Proline metabolism (M00972)

## Related pathways
  Citrate cycle (TCA cycle); Arginine biosynthesis; Alanine, aspartate and glutamate metabolism; Glycine, serine and threonine metabolism; Cysteine and methionine metabolism; Lysine degradation; beta-Alanine metabolism; D-Amino acid metabolism; Glutathione metabolism; Glyoxylate and dicarboxylate metabolism; Butanoate metabolism; Pantothenate and CoA biosynthesis
